Reactions with no subsystem in Homo sapiens (part 60 of 94)
Subsystem of ecHuman-GEM-isozyme (HanhanXioyoge/ECOMAP), a genome-scale metabolic model of Homo sapiens. It holds 22044 reactions and 1890 genes.

14476. MAR02464_EXP_10, EC 2.4.1.17
   9,10-hydroxyoctadec-12(Z)-enoate + UDP-glucuronate -> 10-hydroxy-octadec-(12Z)-enoate-9-beta-D-glucuronide + H+ + UDP  (endoplasmic reticulum)
   Genes: UGT2B15

14477. MAR02464_EXP_11, EC 2.4.1.17
   9,10-hydroxyoctadec-12(Z)-enoate + UDP-glucuronate -> 10-hydroxy-octadec-(12Z)-enoate-9-beta-D-glucuronide + H+ + UDP  (endoplasmic reticulum)
   Genes: UGT2B17

14478. MAR02464_EXP_12, EC 2.4.1.17
   9,10-hydroxyoctadec-12(Z)-enoate + UDP-glucuronate -> 10-hydroxy-octadec-(12Z)-enoate-9-beta-D-glucuronide + H+ + UDP  (endoplasmic reticulum)
   Genes: UGT2B11

14479. MAR02464_EXP_13, EC 2.4.1.17
   9,10-hydroxyoctadec-12(Z)-enoate + UDP-glucuronate -> 10-hydroxy-octadec-(12Z)-enoate-9-beta-D-glucuronide + H+ + UDP  (endoplasmic reticulum)
   Genes: UGT1A9

14480. MAR02464_EXP_14, EC 2.4.1.17
   9,10-hydroxyoctadec-12(Z)-enoate + UDP-glucuronate -> 10-hydroxy-octadec-(12Z)-enoate-9-beta-D-glucuronide + H+ + UDP  (endoplasmic reticulum)
   Genes: UGT1A1

14481. MAR02464_EXP_15, EC 2.4.1.17
   9,10-hydroxyoctadec-12(Z)-enoate + UDP-glucuronate -> 10-hydroxy-octadec-(12Z)-enoate-9-beta-D-glucuronide + H+ + UDP  (endoplasmic reticulum)
   Genes: UGT1A8

14482. MAR02464_EXP_16, EC 2.4.1.17
   9,10-hydroxyoctadec-12(Z)-enoate + UDP-glucuronate -> 10-hydroxy-octadec-(12Z)-enoate-9-beta-D-glucuronide + H+ + UDP  (endoplasmic reticulum)
   Genes: UGT1A10

14483. MAR02464_EXP_17, EC 2.4.1.17
   9,10-hydroxyoctadec-12(Z)-enoate + UDP-glucuronate -> 10-hydroxy-octadec-(12Z)-enoate-9-beta-D-glucuronide + H+ + UDP  (endoplasmic reticulum)
   Genes: UGT1A7

14484. MAR02464_EXP_18, EC 2.4.1.17
   9,10-hydroxyoctadec-12(Z)-enoate + UDP-glucuronate -> 10-hydroxy-octadec-(12Z)-enoate-9-beta-D-glucuronide + H+ + UDP  (endoplasmic reticulum)
   Genes: UGT1A4

14485. MAR02464_EXP_19, EC 2.4.1.17
   9,10-hydroxyoctadec-12(Z)-enoate + UDP-glucuronate -> 10-hydroxy-octadec-(12Z)-enoate-9-beta-D-glucuronide + H+ + UDP  (endoplasmic reticulum)
   Genes: UGT1A3

14486. MAR02464_EXP_2, EC 2.4.1.17
   9,10-hydroxyoctadec-12(Z)-enoate + UDP-glucuronate -> 10-hydroxy-octadec-(12Z)-enoate-9-beta-D-glucuronide + H+ + UDP  (endoplasmic reticulum)
   Genes: UGT2A3

14487. MAR02464_EXP_20, EC 2.4.1.17
   9,10-hydroxyoctadec-12(Z)-enoate + UDP-glucuronate -> 10-hydroxy-octadec-(12Z)-enoate-9-beta-D-glucuronide + H+ + UDP  (endoplasmic reticulum)
   Genes: UGT1A5

14488. MAR02464_EXP_3, EC 2.4.1.17
   9,10-hydroxyoctadec-12(Z)-enoate + UDP-glucuronate -> 10-hydroxy-octadec-(12Z)-enoate-9-beta-D-glucuronide + H+ + UDP  (endoplasmic reticulum)
   Genes: UGT2B28

14489. MAR02464_EXP_4, EC 2.4.1.17
   9,10-hydroxyoctadec-12(Z)-enoate + UDP-glucuronate -> 10-hydroxy-octadec-(12Z)-enoate-9-beta-D-glucuronide + H+ + UDP  (endoplasmic reticulum)
   Genes: UGT3A1

14490. MAR02464_EXP_5, EC 2.4.1.17
   9,10-hydroxyoctadec-12(Z)-enoate + UDP-glucuronate -> 10-hydroxy-octadec-(12Z)-enoate-9-beta-D-glucuronide + H+ + UDP  (endoplasmic reticulum)
   Genes: UGT2B4

14491. MAR02464_EXP_6, EC 2.4.1.17
   9,10-hydroxyoctadec-12(Z)-enoate + UDP-glucuronate -> 10-hydroxy-octadec-(12Z)-enoate-9-beta-D-glucuronide + H+ + UDP  (endoplasmic reticulum)
   Genes: UGT1A6

14492. MAR02464_EXP_7, EC 2.4.1.17
   9,10-hydroxyoctadec-12(Z)-enoate + UDP-glucuronate -> 10-hydroxy-octadec-(12Z)-enoate-9-beta-D-glucuronide + H+ + UDP  (endoplasmic reticulum)
   Genes: UGT3A2

14493. MAR02464_EXP_8, EC 2.4.1.17
   9,10-hydroxyoctadec-12(Z)-enoate + UDP-glucuronate -> 10-hydroxy-octadec-(12Z)-enoate-9-beta-D-glucuronide + H+ + UDP  (endoplasmic reticulum)
   Genes: UGT2B7

14494. MAR02464_EXP_9, EC 2.4.1.17
   9,10-hydroxyoctadec-12(Z)-enoate + UDP-glucuronate -> 10-hydroxy-octadec-(12Z)-enoate-9-beta-D-glucuronide + H+ + UDP  (endoplasmic reticulum)
   Genes: UGT2A1

14495. MAR02456_EXP_10, EC 1.14.14.1
   H+ + linoleate + NADPH + O2 -> 9(10)-EpOME + H2O + NADP+  (endoplasmic reticulum)
   Genes: CYP2C8

14496. MAR02456_EXP_11, EC 1.14.14.1
   H+ + linoleate + NADPH + O2 -> 9(10)-EpOME + H2O + NADP+  (endoplasmic reticulum)
   Genes: CYP1A1

14497. MAR02456_EXP_12, EC 1.14.14.1
   H+ + linoleate + NADPH + O2 -> 9(10)-EpOME + H2O + NADP+  (endoplasmic reticulum)
   Genes: CYP1A2

14498. MAR02456_EXP_13, EC 1.14.14.1
   H+ + linoleate + NADPH + O2 -> 9(10)-EpOME + H2O + NADP+  (endoplasmic reticulum)
   Genes: CYP4B1

14499. MAR02456_EXP_14, EC 1.14.14.1
   H+ + linoleate + NADPH + O2 -> 9(10)-EpOME + H2O + NADP+  (endoplasmic reticulum)
   Genes: CYP2U1

14500. MAR02456_EXP_15, EC 1.14.14.1
   H+ + linoleate + NADPH + O2 -> 9(10)-EpOME + H2O + NADP+  (endoplasmic reticulum)
   Genes: CYP3A4

14501. MAR02456_EXP_16, EC 1.14.14.1
   H+ + linoleate + NADPH + O2 -> 9(10)-EpOME + H2O + NADP+  (endoplasmic reticulum)
   Genes: CYP3A7

14502. MAR02456_EXP_17, EC 1.14.14.1
   H+ + linoleate + NADPH + O2 -> 9(10)-EpOME + H2O + NADP+  (endoplasmic reticulum)
   Genes: CYP2C19

14503. MAR02456_EXP_18, EC 1.14.14.1
   H+ + linoleate + NADPH + O2 -> 9(10)-EpOME + H2O + NADP+  (endoplasmic reticulum)
   Genes: CYP2S1

14504. MAR02456_EXP_19, EC 1.14.14.1
   H+ + linoleate + NADPH + O2 -> 9(10)-EpOME + H2O + NADP+  (endoplasmic reticulum)
   Genes: CYP4F11

14505. MAR02456_EXP_2, EC 1.14.14.1
   H+ + linoleate + NADPH + O2 -> 9(10)-EpOME + H2O + NADP+  (endoplasmic reticulum)
   Genes: CYP2D6

14506. MAR02456_EXP_20, EC 1.14.14.1
   H+ + linoleate + NADPH + O2 -> 9(10)-EpOME + H2O + NADP+  (endoplasmic reticulum)
   Genes: CYP4Z1

14507. MAR02456_EXP_21, EC 1.14.14.1
   H+ + linoleate + NADPH + O2 -> 9(10)-EpOME + H2O + NADP+  (endoplasmic reticulum)
   Genes: CYP4F12

14508. MAR02456_EXP_22, EC 1.14.14.1
   H+ + linoleate + NADPH + O2 -> 9(10)-EpOME + H2O + NADP+  (endoplasmic reticulum)
   Genes: CYP4X1

14509. MAR02456_EXP_23, EC 1.14.14.1
   H+ + linoleate + NADPH + O2 -> 9(10)-EpOME + H2O + NADP+  (endoplasmic reticulum)
   Genes: CYP4F8

14510. MAR02456_EXP_24, EC 1.14.14.1
   H+ + linoleate + NADPH + O2 -> 9(10)-EpOME + H2O + NADP+  (endoplasmic reticulum)
   Genes: CYP2B6

14511. MAR02456_EXP_25, EC 1.14.14.1
   H+ + linoleate + NADPH + O2 -> 9(10)-EpOME + H2O + NADP+  (endoplasmic reticulum)
   Genes: CYP2F1

14512. MAR02456_EXP_26, EC 1.14.14.1
   H+ + linoleate + NADPH + O2 -> 9(10)-EpOME + H2O + NADP+  (endoplasmic reticulum)
   Genes: CYP2A13

14513. MAR02456_EXP_27, EC 1.14.14.1
   H+ + linoleate + NADPH + O2 -> 9(10)-EpOME + H2O + NADP+  (endoplasmic reticulum)
   Genes: CYP2A7

14514. MAR02456_EXP_28, EC 1.14.14.1
   H+ + linoleate + NADPH + O2 -> 9(10)-EpOME + H2O + NADP+  (endoplasmic reticulum)
   Genes: CYP2A6

14515. MAR02456_EXP_3, EC 1.14.14.1
   H+ + linoleate + NADPH + O2 -> 9(10)-EpOME + H2O + NADP+  (endoplasmic reticulum)
   Genes: CYP3A5

14516. MAR02456_EXP_4, EC 1.14.14.1
   H+ + linoleate + NADPH + O2 -> 9(10)-EpOME + H2O + NADP+  (endoplasmic reticulum)
   Genes: CYP2C18

14517. MAR02456_EXP_5, EC 1.14.14.1
   H+ + linoleate + NADPH + O2 -> 9(10)-EpOME + H2O + NADP+  (endoplasmic reticulum)
   Genes: CYP2E1

14518. MAR02456_EXP_6, EC 1.14.14.1
   H+ + linoleate + NADPH + O2 -> 9(10)-EpOME + H2O + NADP+  (endoplasmic reticulum)
   Genes: CYP2J2

14519. MAR02456_EXP_7, EC 1.14.14.1
   H+ + linoleate + NADPH + O2 -> 9(10)-EpOME + H2O + NADP+  (endoplasmic reticulum)
   Genes: CYP19A1

14520. MAR02456_EXP_8, EC 1.14.14.1
   H+ + linoleate + NADPH + O2 -> 9(10)-EpOME + H2O + NADP+  (endoplasmic reticulum)
   Genes: CYP1B1

14521. MAR02456_EXP_9, EC 1.14.14.1
   H+ + linoleate + NADPH + O2 -> 9(10)-EpOME + H2O + NADP+  (endoplasmic reticulum)
   Genes: CYP2C9

14522. MAR02458_EXP_1, EC 1.14.14.1
   H+ + linoleate + NADPH + O2 -> 12(13)-EpOME + H2O + NADP+  (endoplasmic reticulum)
   Genes: CYP3A43

14523. MAR02466_EXP_1, EC 3.3.2.9, 3.3.2.10
   12(13)-EpOME + H2O -> 12,13-hydroxyoctadec-9(z)-enoate  (endoplasmic reticulum)
   Genes: EPHX2

14524. (reversible), EC 3.3.2.9, 3.3.2.10
   12,13-hydroxyoctadec-9(z)-enoate -> 12(13)-EpOME + H2O  (endoplasmic reticulum)
   Genes: EPHX2

14525. MAR02466_EXP_2, EC 3.3.2.9, 3.3.2.10
   12(13)-EpOME + H2O -> 12,13-hydroxyoctadec-9(z)-enoate  (endoplasmic reticulum)
   Genes: EPHX1

14526. (reversible), EC 3.3.2.9, 3.3.2.10
   12,13-hydroxyoctadec-9(z)-enoate -> 12(13)-EpOME + H2O  (endoplasmic reticulum)
   Genes: EPHX1

14527. MAR02468_EXP_1, EC 2.4.1.17
   12,13-hydroxyoctadec-9(z)-enoate + UDP-glucuronate -> 12-hydroxy-13-O-D-glucuronoside-octadec-(9Z)-enoate + H+ + UDP  (endoplasmic reticulum)
   Genes: UGT2B10

14528. MAR02468_EXP_10, EC 2.4.1.17
   12,13-hydroxyoctadec-9(z)-enoate + UDP-glucuronate -> 12-hydroxy-13-O-D-glucuronoside-octadec-(9Z)-enoate + H+ + UDP  (endoplasmic reticulum)
   Genes: UGT2B15

14529. MAR02468_EXP_11, EC 2.4.1.17
   12,13-hydroxyoctadec-9(z)-enoate + UDP-glucuronate -> 12-hydroxy-13-O-D-glucuronoside-octadec-(9Z)-enoate + H+ + UDP  (endoplasmic reticulum)
   Genes: UGT2B17

14530. MAR02468_EXP_12, EC 2.4.1.17
   12,13-hydroxyoctadec-9(z)-enoate + UDP-glucuronate -> 12-hydroxy-13-O-D-glucuronoside-octadec-(9Z)-enoate + H+ + UDP  (endoplasmic reticulum)
   Genes: UGT2B11

14531. MAR02468_EXP_13, EC 2.4.1.17
   12,13-hydroxyoctadec-9(z)-enoate + UDP-glucuronate -> 12-hydroxy-13-O-D-glucuronoside-octadec-(9Z)-enoate + H+ + UDP  (endoplasmic reticulum)
   Genes: UGT1A9

14532. MAR02468_EXP_14, EC 2.4.1.17
   12,13-hydroxyoctadec-9(z)-enoate + UDP-glucuronate -> 12-hydroxy-13-O-D-glucuronoside-octadec-(9Z)-enoate + H+ + UDP  (endoplasmic reticulum)
   Genes: UGT1A1

14533. MAR02468_EXP_15, EC 2.4.1.17
   12,13-hydroxyoctadec-9(z)-enoate + UDP-glucuronate -> 12-hydroxy-13-O-D-glucuronoside-octadec-(9Z)-enoate + H+ + UDP  (endoplasmic reticulum)
   Genes: UGT1A8

14534. MAR02468_EXP_16, EC 2.4.1.17
   12,13-hydroxyoctadec-9(z)-enoate + UDP-glucuronate -> 12-hydroxy-13-O-D-glucuronoside-octadec-(9Z)-enoate + H+ + UDP  (endoplasmic reticulum)
   Genes: UGT1A10

14535. MAR02468_EXP_17, EC 2.4.1.17
   12,13-hydroxyoctadec-9(z)-enoate + UDP-glucuronate -> 12-hydroxy-13-O-D-glucuronoside-octadec-(9Z)-enoate + H+ + UDP  (endoplasmic reticulum)
   Genes: UGT1A7

14536. MAR02468_EXP_18, EC 2.4.1.17
   12,13-hydroxyoctadec-9(z)-enoate + UDP-glucuronate -> 12-hydroxy-13-O-D-glucuronoside-octadec-(9Z)-enoate + H+ + UDP  (endoplasmic reticulum)
   Genes: UGT1A4

14537. MAR02468_EXP_19, EC 2.4.1.17
   12,13-hydroxyoctadec-9(z)-enoate + UDP-glucuronate -> 12-hydroxy-13-O-D-glucuronoside-octadec-(9Z)-enoate + H+ + UDP  (endoplasmic reticulum)
   Genes: UGT1A3

14538. MAR02468_EXP_2, EC 2.4.1.17
   12,13-hydroxyoctadec-9(z)-enoate + UDP-glucuronate -> 12-hydroxy-13-O-D-glucuronoside-octadec-(9Z)-enoate + H+ + UDP  (endoplasmic reticulum)
   Genes: UGT2A3

14539. MAR02468_EXP_20, EC 2.4.1.17
   12,13-hydroxyoctadec-9(z)-enoate + UDP-glucuronate -> 12-hydroxy-13-O-D-glucuronoside-octadec-(9Z)-enoate + H+ + UDP  (endoplasmic reticulum)
   Genes: UGT1A5

14540. MAR02468_EXP_3, EC 2.4.1.17
   12,13-hydroxyoctadec-9(z)-enoate + UDP-glucuronate -> 12-hydroxy-13-O-D-glucuronoside-octadec-(9Z)-enoate + H+ + UDP  (endoplasmic reticulum)
   Genes: UGT2B28

14541. MAR02468_EXP_4, EC 2.4.1.17
   12,13-hydroxyoctadec-9(z)-enoate + UDP-glucuronate -> 12-hydroxy-13-O-D-glucuronoside-octadec-(9Z)-enoate + H+ + UDP  (endoplasmic reticulum)
   Genes: UGT3A1

14542. MAR02468_EXP_5, EC 2.4.1.17
   12,13-hydroxyoctadec-9(z)-enoate + UDP-glucuronate -> 12-hydroxy-13-O-D-glucuronoside-octadec-(9Z)-enoate + H+ + UDP  (endoplasmic reticulum)
   Genes: UGT2B4

14543. MAR02468_EXP_6, EC 2.4.1.17
   12,13-hydroxyoctadec-9(z)-enoate + UDP-glucuronate -> 12-hydroxy-13-O-D-glucuronoside-octadec-(9Z)-enoate + H+ + UDP  (endoplasmic reticulum)
   Genes: UGT1A6

14544. MAR02468_EXP_7, EC 2.4.1.17
   12,13-hydroxyoctadec-9(z)-enoate + UDP-glucuronate -> 12-hydroxy-13-O-D-glucuronoside-octadec-(9Z)-enoate + H+ + UDP  (endoplasmic reticulum)
   Genes: UGT3A2

14545. MAR02468_EXP_8, EC 2.4.1.17
   12,13-hydroxyoctadec-9(z)-enoate + UDP-glucuronate -> 12-hydroxy-13-O-D-glucuronoside-octadec-(9Z)-enoate + H+ + UDP  (endoplasmic reticulum)
   Genes: UGT2B7

14546. MAR02468_EXP_9, EC 2.4.1.17
   12,13-hydroxyoctadec-9(z)-enoate + UDP-glucuronate -> 12-hydroxy-13-O-D-glucuronoside-octadec-(9Z)-enoate + H+ + UDP  (endoplasmic reticulum)
   Genes: UGT2A1

14547. MAR02470_EXP_1, EC 2.4.1.17
   12,13-hydroxyoctadec-9(z)-enoate + UDP-glucuronate -> 12-O-D-glucuronoside-13-hydroxyoctadec-(9Z)-enoate + H+ + UDP  (endoplasmic reticulum)
   Genes: UGT2B10

14548. MAR02470_EXP_10, EC 2.4.1.17
   12,13-hydroxyoctadec-9(z)-enoate + UDP-glucuronate -> 12-O-D-glucuronoside-13-hydroxyoctadec-(9Z)-enoate + H+ + UDP  (endoplasmic reticulum)
   Genes: UGT2B15

14549. MAR02470_EXP_11, EC 2.4.1.17
   12,13-hydroxyoctadec-9(z)-enoate + UDP-glucuronate -> 12-O-D-glucuronoside-13-hydroxyoctadec-(9Z)-enoate + H+ + UDP  (endoplasmic reticulum)
   Genes: UGT2B17

14550. MAR02470_EXP_12, EC 2.4.1.17
   12,13-hydroxyoctadec-9(z)-enoate + UDP-glucuronate -> 12-O-D-glucuronoside-13-hydroxyoctadec-(9Z)-enoate + H+ + UDP  (endoplasmic reticulum)
   Genes: UGT2B11

14551. MAR02470_EXP_13, EC 2.4.1.17
   12,13-hydroxyoctadec-9(z)-enoate + UDP-glucuronate -> 12-O-D-glucuronoside-13-hydroxyoctadec-(9Z)-enoate + H+ + UDP  (endoplasmic reticulum)
   Genes: UGT1A9

14552. MAR02470_EXP_14, EC 2.4.1.17
   12,13-hydroxyoctadec-9(z)-enoate + UDP-glucuronate -> 12-O-D-glucuronoside-13-hydroxyoctadec-(9Z)-enoate + H+ + UDP  (endoplasmic reticulum)
   Genes: UGT1A1

14553. MAR02470_EXP_15, EC 2.4.1.17
   12,13-hydroxyoctadec-9(z)-enoate + UDP-glucuronate -> 12-O-D-glucuronoside-13-hydroxyoctadec-(9Z)-enoate + H+ + UDP  (endoplasmic reticulum)
   Genes: UGT1A8

14554. MAR02470_EXP_16, EC 2.4.1.17
   12,13-hydroxyoctadec-9(z)-enoate + UDP-glucuronate -> 12-O-D-glucuronoside-13-hydroxyoctadec-(9Z)-enoate + H+ + UDP  (endoplasmic reticulum)
   Genes: UGT1A10

14555. MAR02470_EXP_17, EC 2.4.1.17
   12,13-hydroxyoctadec-9(z)-enoate + UDP-glucuronate -> 12-O-D-glucuronoside-13-hydroxyoctadec-(9Z)-enoate + H+ + UDP  (endoplasmic reticulum)
   Genes: UGT1A7

14556. MAR02470_EXP_18, EC 2.4.1.17
   12,13-hydroxyoctadec-9(z)-enoate + UDP-glucuronate -> 12-O-D-glucuronoside-13-hydroxyoctadec-(9Z)-enoate + H+ + UDP  (endoplasmic reticulum)
   Genes: UGT1A4

14557. MAR02470_EXP_19, EC 2.4.1.17
   12,13-hydroxyoctadec-9(z)-enoate + UDP-glucuronate -> 12-O-D-glucuronoside-13-hydroxyoctadec-(9Z)-enoate + H+ + UDP  (endoplasmic reticulum)
   Genes: UGT1A3

14558. MAR02470_EXP_2, EC 2.4.1.17
   12,13-hydroxyoctadec-9(z)-enoate + UDP-glucuronate -> 12-O-D-glucuronoside-13-hydroxyoctadec-(9Z)-enoate + H+ + UDP  (endoplasmic reticulum)
   Genes: UGT2A3

14559. MAR02470_EXP_20, EC 2.4.1.17
   12,13-hydroxyoctadec-9(z)-enoate + UDP-glucuronate -> 12-O-D-glucuronoside-13-hydroxyoctadec-(9Z)-enoate + H+ + UDP  (endoplasmic reticulum)
   Genes: UGT1A5

14560. MAR02470_EXP_3, EC 2.4.1.17
   12,13-hydroxyoctadec-9(z)-enoate + UDP-glucuronate -> 12-O-D-glucuronoside-13-hydroxyoctadec-(9Z)-enoate + H+ + UDP  (endoplasmic reticulum)
   Genes: UGT2B28

14561. MAR02470_EXP_4, EC 2.4.1.17
   12,13-hydroxyoctadec-9(z)-enoate + UDP-glucuronate -> 12-O-D-glucuronoside-13-hydroxyoctadec-(9Z)-enoate + H+ + UDP  (endoplasmic reticulum)
   Genes: UGT3A1

14562. MAR02470_EXP_5, EC 2.4.1.17
   12,13-hydroxyoctadec-9(z)-enoate + UDP-glucuronate -> 12-O-D-glucuronoside-13-hydroxyoctadec-(9Z)-enoate + H+ + UDP  (endoplasmic reticulum)
   Genes: UGT2B4

14563. MAR02470_EXP_6, EC 2.4.1.17
   12,13-hydroxyoctadec-9(z)-enoate + UDP-glucuronate -> 12-O-D-glucuronoside-13-hydroxyoctadec-(9Z)-enoate + H+ + UDP  (endoplasmic reticulum)
   Genes: UGT1A6

14564. MAR02470_EXP_7, EC 2.4.1.17
   12,13-hydroxyoctadec-9(z)-enoate + UDP-glucuronate -> 12-O-D-glucuronoside-13-hydroxyoctadec-(9Z)-enoate + H+ + UDP  (endoplasmic reticulum)
   Genes: UGT3A2

14565. MAR02470_EXP_8, EC 2.4.1.17
   12,13-hydroxyoctadec-9(z)-enoate + UDP-glucuronate -> 12-O-D-glucuronoside-13-hydroxyoctadec-(9Z)-enoate + H+ + UDP  (endoplasmic reticulum)
   Genes: UGT2B7

14566. MAR02470_EXP_9, EC 2.4.1.17
   12,13-hydroxyoctadec-9(z)-enoate + UDP-glucuronate -> 12-O-D-glucuronoside-13-hydroxyoctadec-(9Z)-enoate + H+ + UDP  (endoplasmic reticulum)
   Genes: UGT2A1

14567. MAR02458_EXP_10, EC 1.14.14.1
   H+ + linoleate + NADPH + O2 -> 12(13)-EpOME + H2O + NADP+  (endoplasmic reticulum)
   Genes: CYP2C8

14568. MAR02458_EXP_11, EC 1.14.14.1
   H+ + linoleate + NADPH + O2 -> 12(13)-EpOME + H2O + NADP+  (endoplasmic reticulum)
   Genes: CYP1A1

14569. MAR02458_EXP_12, EC 1.14.14.1
   H+ + linoleate + NADPH + O2 -> 12(13)-EpOME + H2O + NADP+  (endoplasmic reticulum)
   Genes: CYP1A2

14570. MAR02458_EXP_13, EC 1.14.14.1
   H+ + linoleate + NADPH + O2 -> 12(13)-EpOME + H2O + NADP+  (endoplasmic reticulum)
   Genes: CYP4B1

14571. MAR02458_EXP_14, EC 1.14.14.1
   H+ + linoleate + NADPH + O2 -> 12(13)-EpOME + H2O + NADP+  (endoplasmic reticulum)
   Genes: CYP2U1

14572. MAR02458_EXP_15, EC 1.14.14.1
   H+ + linoleate + NADPH + O2 -> 12(13)-EpOME + H2O + NADP+  (endoplasmic reticulum)
   Genes: CYP3A4

14573. MAR02458_EXP_16, EC 1.14.14.1
   H+ + linoleate + NADPH + O2 -> 12(13)-EpOME + H2O + NADP+  (endoplasmic reticulum)
   Genes: CYP3A7

14574. MAR02458_EXP_17, EC 1.14.14.1
   H+ + linoleate + NADPH + O2 -> 12(13)-EpOME + H2O + NADP+  (endoplasmic reticulum)
   Genes: CYP2C19

14575. MAR02458_EXP_18, EC 1.14.14.1
   H+ + linoleate + NADPH + O2 -> 12(13)-EpOME + H2O + NADP+  (endoplasmic reticulum)
   Genes: CYP2S1

14576. MAR02458_EXP_19, EC 1.14.14.1
   H+ + linoleate + NADPH + O2 -> 12(13)-EpOME + H2O + NADP+  (endoplasmic reticulum)
   Genes: CYP4F11

14577. MAR02458_EXP_2, EC 1.14.14.1
   H+ + linoleate + NADPH + O2 -> 12(13)-EpOME + H2O + NADP+  (endoplasmic reticulum)
   Genes: CYP2D6

14578. MAR02458_EXP_20, EC 1.14.14.1
   H+ + linoleate + NADPH + O2 -> 12(13)-EpOME + H2O + NADP+  (endoplasmic reticulum)
   Genes: CYP4Z1

14579. MAR02458_EXP_21, EC 1.14.14.1
   H+ + linoleate + NADPH + O2 -> 12(13)-EpOME + H2O + NADP+  (endoplasmic reticulum)
   Genes: CYP4F12

14580. MAR02458_EXP_22, EC 1.14.14.1
   H+ + linoleate + NADPH + O2 -> 12(13)-EpOME + H2O + NADP+  (endoplasmic reticulum)
   Genes: CYP4X1

14581. MAR02458_EXP_23, EC 1.14.14.1
   H+ + linoleate + NADPH + O2 -> 12(13)-EpOME + H2O + NADP+  (endoplasmic reticulum)
   Genes: CYP4F8

14582. MAR02458_EXP_24, EC 1.14.14.1
   H+ + linoleate + NADPH + O2 -> 12(13)-EpOME + H2O + NADP+  (endoplasmic reticulum)
   Genes: CYP2B6

14583. MAR02458_EXP_25, EC 1.14.14.1
   H+ + linoleate + NADPH + O2 -> 12(13)-EpOME + H2O + NADP+  (endoplasmic reticulum)
   Genes: CYP2F1

14584. MAR02458_EXP_26, EC 1.14.14.1
   H+ + linoleate + NADPH + O2 -> 12(13)-EpOME + H2O + NADP+  (endoplasmic reticulum)
   Genes: CYP2A13

14585. MAR02458_EXP_27, EC 1.14.14.1
   H+ + linoleate + NADPH + O2 -> 12(13)-EpOME + H2O + NADP+  (endoplasmic reticulum)
   Genes: CYP2A7

14586. MAR02458_EXP_28, EC 1.14.14.1
   H+ + linoleate + NADPH + O2 -> 12(13)-EpOME + H2O + NADP+  (endoplasmic reticulum)
   Genes: CYP2A6

14587. MAR02458_EXP_3, EC 1.14.14.1
   H+ + linoleate + NADPH + O2 -> 12(13)-EpOME + H2O + NADP+  (endoplasmic reticulum)
   Genes: CYP3A5

14588. MAR02991_EXP_2, EC 6.2.1.3
   AMP + linoleoyl-CoA + PPi -> ATP + CoA + linoleate  (endoplasmic reticulum)
   Genes: ACSBG1

14589. MAR02458_EXP_4, EC 1.14.14.1
   H+ + linoleate + NADPH + O2 -> 12(13)-EpOME + H2O + NADP+  (endoplasmic reticulum)
   Genes: CYP2C18

14590. MAR02458_EXP_5, EC 1.14.14.1
   H+ + linoleate + NADPH + O2 -> 12(13)-EpOME + H2O + NADP+  (endoplasmic reticulum)
   Genes: CYP2E1

14591. MAR02458_EXP_6, EC 1.14.14.1
   H+ + linoleate + NADPH + O2 -> 12(13)-EpOME + H2O + NADP+  (endoplasmic reticulum)
   Genes: CYP2J2

14592. MAR02458_EXP_7, EC 1.14.14.1
   H+ + linoleate + NADPH + O2 -> 12(13)-EpOME + H2O + NADP+  (endoplasmic reticulum)
   Genes: CYP19A1

14593. MAR02458_EXP_8, EC 1.14.14.1
   H+ + linoleate + NADPH + O2 -> 12(13)-EpOME + H2O + NADP+  (endoplasmic reticulum)
   Genes: CYP1B1

14594. MAR02458_EXP_9, EC 1.14.14.1
   H+ + linoleate + NADPH + O2 -> 12(13)-EpOME + H2O + NADP+  (endoplasmic reticulum)
   Genes: CYP2C9

14595. (reversible), EC 6.2.1.3
   ATP + CoA + linoleate -> AMP + linoleoyl-CoA + PPi  (endoplasmic reticulum)
   Genes: ACSL4

14596. MAR02991_EXP_3, EC 6.2.1.3
   AMP + linoleoyl-CoA + PPi -> ATP + CoA + linoleate  (endoplasmic reticulum)
   Genes: ACSL3

14597. (reversible), EC 6.2.1.3
   ATP + CoA + linoleate -> AMP + linoleoyl-CoA + PPi  (endoplasmic reticulum)
   Genes: ACSBG1

14598. MAR02991_EXP_4, EC 6.2.1.3
   AMP + linoleoyl-CoA + PPi -> ATP + CoA + linoleate  (endoplasmic reticulum)
   Genes: ACSBG2

14599. (reversible), EC 6.2.1.3
   ATP + CoA + linoleate -> AMP + linoleoyl-CoA + PPi  (endoplasmic reticulum)
   Genes: ACSL3

14600. MAR02991_EXP_5, EC 6.2.1.3
   AMP + linoleoyl-CoA + PPi -> ATP + CoA + linoleate  (endoplasmic reticulum)
   Genes: SLC27A2

14601. (reversible), EC 6.2.1.3
   ATP + CoA + linoleate -> AMP + linoleoyl-CoA + PPi  (endoplasmic reticulum)
   Genes: ACSBG2

14602. MAR02991_EXP_6, EC 6.2.1.3
   AMP + linoleoyl-CoA + PPi -> ATP + CoA + linoleate  (endoplasmic reticulum)
   Genes: ACSL1

14603. (reversible), EC 6.2.1.3
   ATP + CoA + linoleate -> AMP + linoleoyl-CoA + PPi  (endoplasmic reticulum)
   Genes: SLC27A2

14604. MAR02991_EXP_7, EC 6.2.1.3
   AMP + linoleoyl-CoA + PPi -> ATP + CoA + linoleate  (endoplasmic reticulum)
   Genes: ACSL6

14605. (reversible), EC 6.2.1.3
   ATP + CoA + linoleate -> AMP + linoleoyl-CoA + PPi  (endoplasmic reticulum)
   Genes: ACSL1

14606. MAR02991_EXP_8, EC 6.2.1.3
   AMP + linoleoyl-CoA + PPi -> ATP + CoA + linoleate  (endoplasmic reticulum)
   Genes: ACSL5

14607. (reversible), EC 6.2.1.3
   ATP + CoA + linoleate -> AMP + linoleoyl-CoA + PPi  (endoplasmic reticulum)
   Genes: ACSL6

14608. MAR03485_EXP_1
   H+ + linoleoyl-CoA + malonyl-CoA -> 3-oxoeicosa-cis,cis-11,14-dienoyl-CoA + CO2 + CoA  (endoplasmic reticulum)
   Genes: ELOVL5

14609. MAR03485_EXP_2
   H+ + linoleoyl-CoA + malonyl-CoA -> 3-oxoeicosa-cis,cis-11,14-dienoyl-CoA + CO2 + CoA  (endoplasmic reticulum)
   Genes: ELOVL1

14610. MAR03485_EXP_3
   H+ + linoleoyl-CoA + malonyl-CoA -> 3-oxoeicosa-cis,cis-11,14-dienoyl-CoA + CO2 + CoA  (endoplasmic reticulum)
   Genes: ELOVL6

14611. MAR03485_EXP_4
   H+ + linoleoyl-CoA + malonyl-CoA -> 3-oxoeicosa-cis,cis-11,14-dienoyl-CoA + CO2 + CoA  (endoplasmic reticulum)
   Genes: ELOVL2

14612. (reversible), EC 6.2.1.3
   ATP + CoA + linoleate -> AMP + linoleoyl-CoA + PPi  (endoplasmic reticulum)
   Genes: ACSL5

14613. MAR03404_EXP_2, EC 1.2.1.48
   (5Z,8Z,11Z,14Z,17Z)-eicosapentaenoyl-CoA + H+ + malonyl-CoA -> 3-oxo-docosa-7,10,13,16,19-all-cis-pentaenoyl-CoA + CO2 + CoA  (endoplasmic reticulum)
   Genes: ELOVL1

14614. MAR03404_EXP_3, EC 1.2.1.48
   (5Z,8Z,11Z,14Z,17Z)-eicosapentaenoyl-CoA + H+ + malonyl-CoA -> 3-oxo-docosa-7,10,13,16,19-all-cis-pentaenoyl-CoA + CO2 + CoA  (endoplasmic reticulum)
   Genes: ELOVL6

14615. MAR03404_EXP_4, EC 1.2.1.48
   (5Z,8Z,11Z,14Z,17Z)-eicosapentaenoyl-CoA + H+ + malonyl-CoA -> 3-oxo-docosa-7,10,13,16,19-all-cis-pentaenoyl-CoA + CO2 + CoA  (endoplasmic reticulum)
   Genes: ELOVL2

14616. MAR03516_EXP_2
   10,13,16,19-docosatetraenoyl-CoA + H+ + malonyl-CoA -> 3-oxo-tetracosa-12,15,18,21-all-cis-tetraenoyl-CoA + CO2 + CoA  (endoplasmic reticulum)
   Genes: ELOVL1

14617. MAR03516_EXP_3
   10,13,16,19-docosatetraenoyl-CoA + H+ + malonyl-CoA -> 3-oxo-tetracosa-12,15,18,21-all-cis-tetraenoyl-CoA + CO2 + CoA  (endoplasmic reticulum)
   Genes: ELOVL6

14618. MAR03516_EXP_4
   10,13,16,19-docosatetraenoyl-CoA + H+ + malonyl-CoA -> 3-oxo-tetracosa-12,15,18,21-all-cis-tetraenoyl-CoA + CO2 + CoA  (endoplasmic reticulum)
   Genes: ELOVL2

14619. MAR03500_EXP_2
   (8Z,11Z,14Z,17Z)-eicosatetraenoyl-CoA + H+ + malonyl-CoA -> 3-oxo-docosa-10,13,16,19-all-cis-tetraenoyl-CoA + CO2 + CoA  (endoplasmic reticulum)
   Genes: ELOVL1

14620. MAR03500_EXP_3
   (8Z,11Z,14Z,17Z)-eicosatetraenoyl-CoA + H+ + malonyl-CoA -> 3-oxo-docosa-10,13,16,19-all-cis-tetraenoyl-CoA + CO2 + CoA  (endoplasmic reticulum)
   Genes: ELOVL6

14621. MAR03500_EXP_4
   (8Z,11Z,14Z,17Z)-eicosatetraenoyl-CoA + H+ + malonyl-CoA -> 3-oxo-docosa-10,13,16,19-all-cis-tetraenoyl-CoA + CO2 + CoA  (endoplasmic reticulum)
   Genes: ELOVL2

14622. MAR03399_EXP_2, EC 3.3.2.9
   (6Z,9Z,12Z,15Z)-octadecatetraenoyl-CoA + H+ + malonyl-CoA -> 3-keto-eicosa-8,11,14,17-all-cis-tetraenoyl-CoA + CO2 + CoA  (endoplasmic reticulum)
   Genes: ELOVL1

14623. MAR03399_EXP_3, EC 3.3.2.9
   (6Z,9Z,12Z,15Z)-octadecatetraenoyl-CoA + H+ + malonyl-CoA -> 3-keto-eicosa-8,11,14,17-all-cis-tetraenoyl-CoA + CO2 + CoA  (endoplasmic reticulum)
   Genes: ELOVL6

14624. MAR03399_EXP_4, EC 3.3.2.9
   (6Z,9Z,12Z,15Z)-octadecatetraenoyl-CoA + H+ + malonyl-CoA -> 3-keto-eicosa-8,11,14,17-all-cis-tetraenoyl-CoA + CO2 + CoA  (endoplasmic reticulum)
   Genes: ELOVL2

14625. MAR02981_EXP_1, EC 6.2.1.3
   AMP + linolenoyl-CoA + PPi -> ATP + CoA + linolenate  (endoplasmic reticulum)
   Genes: ACSL4

14626. Long-Chain-Fatty-Acid---Coa Ligase, EC 6.2.1.3
   ATP + CoA + linolenate -> AMP + gamma-linolenoyl-CoA + PPi  (endoplasmic reticulum)
   Genes: ACSL4

14627. Long-Chain-Fatty-Acid---Coa Ligase, EC 6.2.1.3
   ATP + CoA + linolenate -> AMP + gamma-linolenoyl-CoA + PPi  (endoplasmic reticulum)
   Genes: ACSL3

14628. Long-Chain-Fatty-Acid---Coa Ligase, EC 6.2.1.3
   ATP + CoA + linolenate -> AMP + gamma-linolenoyl-CoA + PPi  (endoplasmic reticulum)
   Genes: ACSBG2

14629. Long-Chain-Fatty-Acid---Coa Ligase, EC 6.2.1.3
   ATP + CoA + linolenate -> AMP + gamma-linolenoyl-CoA + PPi  (endoplasmic reticulum)
   Genes: SLC27A2

14630. Long-Chain-Fatty-Acid---Coa Ligase, EC 6.2.1.3
   ATP + CoA + linolenate -> AMP + gamma-linolenoyl-CoA + PPi  (endoplasmic reticulum)
   Genes: ACSL1

14631. Long-Chain-Fatty-Acid---Coa Ligase, EC 6.2.1.3
   ATP + CoA + linolenate -> AMP + gamma-linolenoyl-CoA + PPi  (endoplasmic reticulum)
   Genes: ACSL6

14632. Long-Chain-Fatty-Acid---Coa Ligase, EC 6.2.1.3
   ATP + CoA + linolenate -> AMP + gamma-linolenoyl-CoA + PPi  (endoplasmic reticulum)
   Genes: ACSL5

14633. (reversible), EC 6.2.1.3
   ATP + CoA + linolenate -> AMP + linolenoyl-CoA + PPi  (endoplasmic reticulum)
   Genes: ACSL4

14634. MAR02981_EXP_2, EC 6.2.1.3
   AMP + linolenoyl-CoA + PPi -> ATP + CoA + linolenate  (endoplasmic reticulum)
   Genes: ACSBG1

14635. (reversible), EC 6.2.1.3
   ATP + CoA + linolenate -> AMP + linolenoyl-CoA + PPi  (endoplasmic reticulum)
   Genes: ACSBG1

14636. MAR02981_EXP_3, EC 6.2.1.3
   AMP + linolenoyl-CoA + PPi -> ATP + CoA + linolenate  (endoplasmic reticulum)
   Genes: ACSL3

14637. (reversible), EC 6.2.1.3
   ATP + CoA + linolenate -> AMP + linolenoyl-CoA + PPi  (endoplasmic reticulum)
   Genes: ACSL3

14638. MAR02981_EXP_4, EC 6.2.1.3
   AMP + linolenoyl-CoA + PPi -> ATP + CoA + linolenate  (endoplasmic reticulum)
   Genes: ACSBG2

14639. (reversible), EC 6.2.1.3
   ATP + CoA + linolenate -> AMP + linolenoyl-CoA + PPi  (endoplasmic reticulum)
   Genes: ACSBG2

14640. MAR02981_EXP_5, EC 6.2.1.3
   AMP + linolenoyl-CoA + PPi -> ATP + CoA + linolenate  (endoplasmic reticulum)
   Genes: SLC27A2

14641. (reversible), EC 6.2.1.3
   ATP + CoA + linolenate -> AMP + linolenoyl-CoA + PPi  (endoplasmic reticulum)
   Genes: SLC27A2

14642. MAR02981_EXP_6, EC 6.2.1.3
   AMP + linolenoyl-CoA + PPi -> ATP + CoA + linolenate  (endoplasmic reticulum)
   Genes: ACSL1

14643. (reversible), EC 6.2.1.3
   ATP + CoA + linolenate -> AMP + linolenoyl-CoA + PPi  (endoplasmic reticulum)
   Genes: ACSL1

14644. MAR02981_EXP_7, EC 6.2.1.3
   AMP + linolenoyl-CoA + PPi -> ATP + CoA + linolenate  (endoplasmic reticulum)
   Genes: ACSL6

14645. (reversible), EC 6.2.1.3
   ATP + CoA + linolenate -> AMP + linolenoyl-CoA + PPi  (endoplasmic reticulum)
   Genes: ACSL6

14646. MAR02981_EXP_8, EC 6.2.1.3
   AMP + linolenoyl-CoA + PPi -> ATP + CoA + linolenate  (endoplasmic reticulum)
   Genes: ACSL5

14647. (reversible), EC 6.2.1.3
   ATP + CoA + linolenate -> AMP + linolenoyl-CoA + PPi  (endoplasmic reticulum)
   Genes: ACSL5

14648. MAR03606_EXP_2
   (13Z)-docosenoyl-CoA + H+ + malonyl-CoA -> 3-oxo-cis-15-tetracosaenoyl-CoA + CO2 + CoA  (endoplasmic reticulum)
   Genes: ELOVL1

14649. MAR03606_EXP_3
   (13Z)-docosenoyl-CoA + H+ + malonyl-CoA -> 3-oxo-cis-15-tetracosaenoyl-CoA + CO2 + CoA  (endoplasmic reticulum)
   Genes: ELOVL6

14650. MAR03606_EXP_4
   (13Z)-docosenoyl-CoA + H+ + malonyl-CoA -> 3-oxo-cis-15-tetracosaenoyl-CoA + CO2 + CoA  (endoplasmic reticulum)
   Genes: ELOVL2

14651. (reversible)
   (13Z)-docosenoyl-CoA + NADP+ -> H+ + NADPH + trans,cis-2,13-docosadienoyl-CoA  (endoplasmic reticulum)
   Genes: ELOVL1

14652. MAR03605_EXP_2
   (11Z)-eicosenoyl-CoA + H+ + malonyl-CoA -> 3-oxo-13cis-docosenoyl-CoA + CO2 + CoA  (endoplasmic reticulum)
   Genes: ELOVL1

14653. MAR03605_EXP_3
   (11Z)-eicosenoyl-CoA + H+ + malonyl-CoA -> 3-oxo-13cis-docosenoyl-CoA + CO2 + CoA  (endoplasmic reticulum)
   Genes: ELOVL6

14654. MAR03605_EXP_4
   (11Z)-eicosenoyl-CoA + H+ + malonyl-CoA -> 3-oxo-13cis-docosenoyl-CoA + CO2 + CoA  (endoplasmic reticulum)
   Genes: ELOVL2

14655. (reversible)
   (11Z)-eicosenoyl-CoA + NADP+ -> H+ + NADPH + trans,cis-2,11-eicosadienoyl-CoA  (endoplasmic reticulum)
   Genes: ELOVL1

14656. (reversible)
   H2O + trans,cis-2,11-eicosadienoyl-CoA -> 3(S)-hydroxy-11-cis-eicosenoyl-CoA  (endoplasmic reticulum)
   Genes: ELOVL1

14657. (reversible)
   3(S)-hydroxy-11-cis-eicosenoyl-CoA + NADP+ -> 3-oxo-11-cis-eicosenoyl-CoA + H+ + NADPH  (endoplasmic reticulum)
   Genes: ELOVL1

14658. MAR03607
   3-oxo-11-cis-eicosenoyl-CoA + H+ + NADPH -> 3(S)-hydroxy-11-cis-eicosenoyl-CoA + NADP+  (endoplasmic reticulum)
   Genes: ELOVL1

14659. MAR03608
   3(S)-hydroxy-11-cis-eicosenoyl-CoA -> H2O + trans,cis-2,11-eicosadienoyl-CoA  (endoplasmic reticulum)
   Genes: ELOVL1

14660. MAR03609
   H+ + NADPH + trans,cis-2,11-eicosadienoyl-CoA -> (11Z)-eicosenoyl-CoA + NADP+  (endoplasmic reticulum)
   Genes: ELOVL1

14661. MAR02965_EXP_1, EC 6.2.1.3
   AMP + nonadecanoyl-CoA + PPi -> ATP + CoA + nonadecylic acid  (endoplasmic reticulum)
   Genes: ACSL4

14662. (reversible), EC 6.2.1.3
   ATP + CoA + nonadecylic acid -> AMP + nonadecanoyl-CoA + PPi  (endoplasmic reticulum)
   Genes: ACSL4

14663. MAR02965_EXP_2, EC 6.2.1.3
   AMP + nonadecanoyl-CoA + PPi -> ATP + CoA + nonadecylic acid  (endoplasmic reticulum)
   Genes: ACSBG1

14664. (reversible), EC 6.2.1.3
   ATP + CoA + nonadecylic acid -> AMP + nonadecanoyl-CoA + PPi  (endoplasmic reticulum)
   Genes: ACSBG1

14665. MAR02965_EXP_3, EC 6.2.1.3
   AMP + nonadecanoyl-CoA + PPi -> ATP + CoA + nonadecylic acid  (endoplasmic reticulum)
   Genes: ACSL3

14666. (reversible), EC 6.2.1.3
   ATP + CoA + nonadecylic acid -> AMP + nonadecanoyl-CoA + PPi  (endoplasmic reticulum)
   Genes: ACSL3

14667. MAR02965_EXP_4, EC 6.2.1.3
   AMP + nonadecanoyl-CoA + PPi -> ATP + CoA + nonadecylic acid  (endoplasmic reticulum)
   Genes: ACSBG2

14668. (reversible), EC 6.2.1.3
   ATP + CoA + nonadecylic acid -> AMP + nonadecanoyl-CoA + PPi  (endoplasmic reticulum)
   Genes: ACSBG2

14669. MAR02965_EXP_5, EC 6.2.1.3
   AMP + nonadecanoyl-CoA + PPi -> ATP + CoA + nonadecylic acid  (endoplasmic reticulum)
   Genes: SLC27A2

14670. (reversible), EC 6.2.1.3
   ATP + CoA + nonadecylic acid -> AMP + nonadecanoyl-CoA + PPi  (endoplasmic reticulum)
   Genes: SLC27A2

14671. MAR02965_EXP_6, EC 6.2.1.3
   AMP + nonadecanoyl-CoA + PPi -> ATP + CoA + nonadecylic acid  (endoplasmic reticulum)
   Genes: ACSL1

14672. (reversible), EC 6.2.1.3
   ATP + CoA + nonadecylic acid -> AMP + nonadecanoyl-CoA + PPi  (endoplasmic reticulum)
   Genes: ACSL1

14673. MAR02965_EXP_7, EC 6.2.1.3
   AMP + nonadecanoyl-CoA + PPi -> ATP + CoA + nonadecylic acid  (endoplasmic reticulum)
   Genes: ACSL6

14674. (reversible), EC 6.2.1.3
   ATP + CoA + nonadecylic acid -> AMP + nonadecanoyl-CoA + PPi  (endoplasmic reticulum)
   Genes: ACSL6

14675. MAR02965_EXP_8, EC 6.2.1.3
   AMP + nonadecanoyl-CoA + PPi -> ATP + CoA + nonadecylic acid  (endoplasmic reticulum)
   Genes: ACSL5

14676. (reversible), EC 6.2.1.3
   ATP + CoA + nonadecylic acid -> AMP + nonadecanoyl-CoA + PPi  (endoplasmic reticulum)
   Genes: ACSL5

14677. MAR03604_EXP_1
   H+ + malonyl-CoA + oleoyl-CoA -> 3-oxo-11-cis-eicosenoyl-CoA + CO2 + CoA  (endoplasmic reticulum)
   Genes: ELOVL5

14678. MAR03604_EXP_2
   H+ + malonyl-CoA + oleoyl-CoA -> 3-oxo-11-cis-eicosenoyl-CoA + CO2 + CoA  (endoplasmic reticulum)
   Genes: ELOVL1

14679. MAR03604_EXP_3
   H+ + malonyl-CoA + oleoyl-CoA -> 3-oxo-11-cis-eicosenoyl-CoA + CO2 + CoA  (endoplasmic reticulum)
   Genes: ELOVL6

14680. MAR03604_EXP_4
   H+ + malonyl-CoA + oleoyl-CoA -> 3-oxo-11-cis-eicosenoyl-CoA + CO2 + CoA  (endoplasmic reticulum)
   Genes: ELOVL2

14681. (reversible)
   NADP+ + oleoyl-CoA -> H+ + NADPH + Trans,Cis-2,9-Octadecadienoyl Coenzyme A  (endoplasmic reticulum)
   Genes: ELOVL1

14682. (reversible), EC 4.2.1.17
   H2O + Trans,Cis-2,9-Octadecadienoyl Coenzyme A -> 3(S)-Hydroxy-Cis-9-Octadecenoyl Coenzyme A  (endoplasmic reticulum)
   Genes: ELOVL1

14683. (reversible), EC 4.2.1.17
   NADP+ + 3(S)-Hydroxy-Cis-9-Octadecenoyl Coenzyme A -> H+ + NADPH + 3-Oxo-Cis-9-Octadecenoyl Coenzyme A  (endoplasmic reticulum)
   Genes: ELOVL1

14684. MAR03621, EC 4.2.1.17
   H+ + NADPH + 3-Oxo-Cis-9-Octadecenoyl Coenzyme A -> NADP+ + 3(S)-Hydroxy-Cis-9-Octadecenoyl Coenzyme A  (endoplasmic reticulum)
   Genes: ELOVL1

14685. MAR03624, EC 4.2.1.17
   3(S)-Hydroxy-Cis-9-Octadecenoyl Coenzyme A -> H2O + Trans,Cis-2,9-Octadecadienoyl Coenzyme A  (endoplasmic reticulum)
   Genes: ELOVL1

14686. MAR03749
   H+ + NADPH + Trans,Cis-2,9-Octadecadienoyl Coenzyme A -> NADP+ + oleoyl-CoA  (endoplasmic reticulum)
   Genes: ELOVL1

14687. MAR02952_EXP_1, EC 6.2.1.3
   AMP + palmitoleoyl-CoA + PPi -> ATP + CoA + palmitolate  (endoplasmic reticulum)
   Genes: ACSL4

14688. Long-Chain-Fatty-Acid---Coa Ligase, EC 6.2.1.3
   ATP + CoA + palmitolate -> (2E)-hexadecenoyl-CoA + AMP + PPi  (endoplasmic reticulum)
   Genes: ACSL4

14689. Long-Chain-Fatty-Acid---Coa Ligase, EC 6.2.1.3
   ATP + CoA + palmitolate -> (2E)-hexadecenoyl-CoA + AMP + PPi  (endoplasmic reticulum)
   Genes: ACSL3

14690. Long-Chain-Fatty-Acid---Coa Ligase, EC 6.2.1.3
   ATP + CoA + palmitolate -> (2E)-hexadecenoyl-CoA + AMP + PPi  (endoplasmic reticulum)
   Genes: ACSBG2

14691. Long-Chain-Fatty-Acid---Coa Ligase, EC 6.2.1.3
   ATP + CoA + palmitolate -> (2E)-hexadecenoyl-CoA + AMP + PPi  (endoplasmic reticulum)
   Genes: SLC27A2

14692. Long-Chain-Fatty-Acid---Coa Ligase, EC 6.2.1.3
   ATP + CoA + palmitolate -> (2E)-hexadecenoyl-CoA + AMP + PPi  (endoplasmic reticulum)
   Genes: ACSL1

14693. Long-Chain-Fatty-Acid---Coa Ligase, EC 6.2.1.3
   ATP + CoA + palmitolate -> (2E)-hexadecenoyl-CoA + AMP + PPi  (endoplasmic reticulum)
   Genes: ACSL6

14694. Long-Chain-Fatty-Acid---Coa Ligase, EC 6.2.1.3
   ATP + CoA + palmitolate -> (2E)-hexadecenoyl-CoA + AMP + PPi  (endoplasmic reticulum)
   Genes: ACSL5

14695. (reversible), EC 6.2.1.3
   ATP + CoA + palmitolate -> AMP + palmitoleoyl-CoA + PPi  (endoplasmic reticulum)
   Genes: ACSL4

14696. MAR02952_EXP_2, EC 6.2.1.3
   AMP + palmitoleoyl-CoA + PPi -> ATP + CoA + palmitolate  (endoplasmic reticulum)
   Genes: ACSBG1

14697. (reversible), EC 6.2.1.3
   ATP + CoA + palmitolate -> AMP + palmitoleoyl-CoA + PPi  (endoplasmic reticulum)
   Genes: ACSBG1

14698. MAR02952_EXP_3, EC 6.2.1.3
   AMP + palmitoleoyl-CoA + PPi -> ATP + CoA + palmitolate  (endoplasmic reticulum)
   Genes: ACSL3

14699. (reversible), EC 6.2.1.3
   ATP + CoA + palmitolate -> AMP + palmitoleoyl-CoA + PPi  (endoplasmic reticulum)
   Genes: ACSL3

14700. MAR02952_EXP_4, EC 6.2.1.3
   AMP + palmitoleoyl-CoA + PPi -> ATP + CoA + palmitolate  (endoplasmic reticulum)
   Genes: ACSBG2

14701. (reversible), EC 6.2.1.3
   ATP + CoA + palmitolate -> AMP + palmitoleoyl-CoA + PPi  (endoplasmic reticulum)
   Genes: ACSBG2

14702. MAR02952_EXP_5, EC 6.2.1.3
   AMP + palmitoleoyl-CoA + PPi -> ATP + CoA + palmitolate  (endoplasmic reticulum)
   Genes: SLC27A2

14703. (reversible), EC 6.2.1.3
   ATP + CoA + palmitolate -> AMP + palmitoleoyl-CoA + PPi  (endoplasmic reticulum)
   Genes: SLC27A2

14704. MAR02952_EXP_6, EC 6.2.1.3
   AMP + palmitoleoyl-CoA + PPi -> ATP + CoA + palmitolate  (endoplasmic reticulum)
   Genes: ACSL1

14705. (reversible), EC 6.2.1.3
   ATP + CoA + palmitolate -> AMP + palmitoleoyl-CoA + PPi  (endoplasmic reticulum)
   Genes: ACSL1

14706. MAR02952_EXP_7, EC 6.2.1.3
   AMP + palmitoleoyl-CoA + PPi -> ATP + CoA + palmitolate  (endoplasmic reticulum)
   Genes: ACSL6

14707. (reversible), EC 6.2.1.3
   ATP + CoA + palmitolate -> AMP + palmitoleoyl-CoA + PPi  (endoplasmic reticulum)
   Genes: ACSL6

14708. MAR02952_EXP_8, EC 6.2.1.3
   AMP + palmitoleoyl-CoA + PPi -> ATP + CoA + palmitolate  (endoplasmic reticulum)
   Genes: ACSL5

14709. (reversible), EC 6.2.1.3
   ATP + CoA + palmitolate -> AMP + palmitoleoyl-CoA + PPi  (endoplasmic reticulum)
   Genes: ACSL5

14710. MAR03619_EXP_1, EC 2.3.1.16
   H+ + malonyl-CoA + palmitoleoyl-CoA -> CO2 + CoA + 3-Oxo-Cis-9-Octadecenoyl Coenzyme A  (endoplasmic reticulum)
   Genes: ELOVL5

14711. MAR03619_EXP_2, EC 2.3.1.16
   H+ + malonyl-CoA + palmitoleoyl-CoA -> CO2 + CoA + 3-Oxo-Cis-9-Octadecenoyl Coenzyme A  (endoplasmic reticulum)
   Genes: ELOVL1

14712. MAR03619_EXP_3, EC 2.3.1.16
   H+ + malonyl-CoA + palmitoleoyl-CoA -> CO2 + CoA + 3-Oxo-Cis-9-Octadecenoyl Coenzyme A  (endoplasmic reticulum)
   Genes: ELOVL6

14713. MAR03619_EXP_4, EC 2.3.1.16
   H+ + malonyl-CoA + palmitoleoyl-CoA -> CO2 + CoA + 3-Oxo-Cis-9-Octadecenoyl Coenzyme A  (endoplasmic reticulum)
   Genes: ELOVL2

14714. Palmitate:CoA ligase (AMP-forming), EC 6.2.1.3
   AMP + palmitoyl-CoA + PPi -> ATP + CoA + palmitate  (endoplasmic reticulum)
   Genes: ACSL4

14715. Palmitate:CoA ligase (AMP-forming) (reversible), EC 6.2.1.3
   ATP + CoA + palmitate -> AMP + palmitoyl-CoA + PPi  (endoplasmic reticulum)
   Genes: ACSL4